Cardiolipin Biosynthesis CL(a-13:0/i-20:0/i-17:0/i-18:0) (SMP0048043, PW048949)

Organism: Homo sapiens
Category: Disease

Summary
Cardiolipin (CL) is an important component of the inner mitochondrial membrane where it constitutes about 20% of the total lipid composition. It is essential for the optimal function of numerous enzymes that are involved in mitochondrial energy metabolism. (Wikipedia) Cardiolipin biosynthesis occurs mainly in the mitochondria, but there also exists an alternative synthesis route for CDP-diacylglycerol that takes place in the endoplasmic reticulum. This second route may supplement this pathway. All membrane-localized enzymes are coloured dark green in the image. First, dihydroxyacetone phosphate (or glycerone phosphate) from glycolysis is used by the cytosolic enzyme glycerol-3-phosphate dehydrogenase [NAD(+)] to synthesize sn-glycerol 3-phosphate. Second, the mitochondrial outer membrane enzyme glycerol-3-phosphate acyltransferase esterifies an acyl-group to the sn-1 position of sn-glycerol 3-phosphate to form 1-acyl-sn-glycerol 3-phosphate (lysophosphatidic acid or LPA). Third, the enzyme 1-acyl-sn-glycerol-3-phosphate acyltransferase converts LPA into phosphatidic acid (PA or 1,2-diacyl-sn-glycerol 3-phosphate) by esterifying an acyl-group to the sn-2 position of the glycerol backbone. PA is then transferred to the inner mitochondrial membrane to continue cardiolipin synthesis. Fourth, magnesium-dependent phosphatidate cytidylyltransferase catalyzes the conversion of PA into CDP-diacylglycerol. Fifth, CDP-diacylglycerol--glycerol-3-phosphate 3-phosphatidyltransferase synthesizes phosphatidylglycerophosphate (PGP). Sixth, phosphatidylglycerophosphatase and protein-tyrosine phosphatase dephosphorylates PGP to form phosphatidylglycerol (PG). Last, cardiolipin synthase catalyzes the synthesis of cardiolipin by transferring a phosphatidyl group from a second CDP-diacylglycerol to PG. It requires a divalent metal cation cofactor. Newly synthesized cardiolipins undergo remodeling, a process carried out by the enzyme tafazzin. A mutated tafazzin gene disrupts this post-synthetic remodeling and causes Barth syndrome (BTHS), an X-linked human disease (PMID: 16973164). BTHS patients seem to lack acyl specificity and consequently, many potential cardiolipin species can exist (PMID: 16226238).

Proteins
Phosphatidate cytidylyltransferase 2 (CDS2, O95674); Cardiolipin synthase (CRLS1, Q9UJA2); CDP-diacylglycerol--glycerol-3-phosphate 3-phosphatidyltransferase, mitochondrial (PGS1, Q32NB8); Glycerol-3-phosphate acyltransferase 1, mitochondrial (GPAM, Q9HCL2); Glycerol-3-phosphate dehydrogenase [NAD(+)], cytoplasmic (GPD1, P21695); Phosphatidylglycerophosphatase and protein-tyrosine phosphatase 1 (PTPMT1, Q8WUK0); 1-acyl-sn-glycerol-3-phosphate acyltransferase epsilon (AGPAT5, Q9NUQ2)

Metabolites
Anteisotridecanoyl-CoA; CDP-DG(a-13:0/i-20:0); CDP-DG(i-17:0/i-18:0); CL(a-13:0/i-20:0/i-17:0/i-18:0); Coenzyme A; Cytidine monophosphate; Cytidine triphosphate; Dihydroxyacetone phosphate; Glycerol 3-phosphate; Hydrogen Ion; Isoeicosanoyl-CoA; LPA(a-13:0/0:0); NAD; NADH; PA(a-13:0/i-20:0); PG(a-13:0/i-20:0); PGP(a-13:0/i-20:0); Phosphate; Pyrophosphate; Water

Reactions and transport
1. NADH + Dihydroxyacetone phosphate + Hydrogen Ion => NAD + Glycerol 3-phosphate; enzyme: Glycerol-3-phosphate dehydrogenase [NAD(+)], cytoplasmic (GPD1)
2. Anteisotridecanoyl-CoA + Glycerol 3-phosphate => Coenzyme A + LPA(a-13:0/0:0); enzyme: Glycerol-3-phosphate acyltransferase 1, mitochondrial (GPAM)
3. LPA(a-13:0/0:0) + Isoeicosanoyl-CoA => Coenzyme A + PA(a-13:0/i-20:0); enzyme: 1-acyl-sn-glycerol-3-phosphate acyltransferase epsilon (AGPAT5)
4. Cytidine triphosphate + PA(a-13:0/i-20:0) => CDP-DG(a-13:0/i-20:0) + Pyrophosphate; enzyme: Phosphatidate cytidylyltransferase 2 (CDS2); EC 2.7.7.41
5. CDP-DG(a-13:0/i-20:0) + Glycerol 3-phosphate => Cytidine monophosphate + PGP(a-13:0/i-20:0); enzyme: CDP-diacylglycerol--glycerol-3-phosphate 3-phosphatidyltransferase, mitochondrial (PGS1); EC 2.7.8.5
6. Water + PGP(a-13:0/i-20:0) => PG(a-13:0/i-20:0) + Phosphate; enzyme: Phosphatidylglycerophosphatase and protein-tyrosine phosphatase 1 (PTPMT1)
7. PG(a-13:0/i-20:0) + CDP-DG(i-17:0/i-18:0) => Cytidine monophosphate + CL(a-13:0/i-20:0/i-17:0/i-18:0); enzyme: Cardiolipin synthase (CRLS1)

Linked pathways
Glycolysis via Dihydroxyacetone phosphate

References
PMID 16678169, PMID 21173190, PMID 22409430, PMID 18238778, PMID 16460752, PMID 24549054, PMID 7772607, PMID 14702039, PMID 17974005